A KEGG organism pathway
Organism: Dehalococcoides mccartyi BTF08 (Prokaryotes > Bacteria > Chloroflexota > Dehalococcoides)
Derived from the reference map by orthology, which does not show that the pathway is active here.

## Genes
- btf_1159: transcription-repair coupling factor [K03723; EC 5.6.2.4]
- uvrA (btf_509): UvrABC system, subunit A [K03701]
- uvrB (btf_406): UvrABC system, subunit B [K03702]
- uvrC (btf_1096): UvrABC system, subunit C [K03703]
- btf_1077: ATP-dependent DNA helicase UvrD/PcrA [K03657; EC 5.6.2.4]
- btf_289: ATP-dependent DNA helicase UvrD/PcrA [K03657; EC 5.6.2.4]
- polA (btf_1268): DNA polymerase I [K02335; EC 2.7.7.7]
- ligA (btf_558): DNA ligase [K01972; EC 6.5.1.2]

Name of this pathway: Nucleotide excision repair - Dehalococcoides mccartyi BTF08
KEGG pathway dmc03420
Class: Genetic Information Processing > Replication and repair

Nucleotide excision repair (NER) is a mechanism to recognize and repair bulky DNA damage caused by compounds, environmental carcinogens, and exposure to UV-light. In humans hereditary defects in the NER pathway are linked to at least three diseases: xeroderma pigmentosum (XP), Cockayne syndrome (CS), and trichothiodystrophy (TTD). The repair of damaged DNA involves at least 30 polypeptides within two different sub-pathways of NER known as transcription-coupled repair (TCR-NER) and global genome repair (GGR-NER). TCR refers to the expedited repair of lesions located in the actively transcribed strand of genes by RNA polymerase II (RNAP II). In GGR-NER the first step of damage recognition involves XPC-hHR23B complex together with XPE complex (in prokaryotes, uvrAB complex). The following steps of GGR-NER and TCR-NER are similar.
